Terpenoid backbone biosynthesis in Cutibacterium avidum
Subsystem of 33010.11 (emmamglass/PATHGENN), a genome-scale metabolic model of Cutibacterium avidum. It holds 14 reactions and 11 genes.
The model file names no subsystems; reactions are grouped by the subsystem or pathway that their identifiers have in BiGG, VMH, KEGG or MetaCyc, so a group may be only a fragment of its pathway.
Gene identifiers with a prefix, such as pra:PALO_08790, appear to be sequence matches in KEGG and can belong to other species.

- CMP + 2-C-methyl-D-erythritol2-4-cyclodiphosphate → 2-phospho-4--cytidine5-diphospho-2-C-methyl-D-erythritol in the cytosol. 2-C-methyl-D-erythritol 2,4-cyclodiphosphate synthase (EC 4.6.1.12), encoded by pra:PALO_08790.
- 4--cytidine5-diphospho-2-C-methyl-D-erythritol + ATP ⇌ ADP + H+ + 2-phospho-4--cytidine5-diphospho-2-C-methyl-D-erythritol in the cytosol. Cdp-Me Kinase (EC 2.7.1.148), encoded by pra:PALO_08145.
- 2-C-methyl-D-erythritol4-phosphate + NADP ⇌ NADPH + H+ + 1-deoxy-D-xylulose5-phosphate in the cytosol. 1-Deoxy-D-xylulose-5-phosphate isomeroreductase (EC 1.1.1.267), encoded by pra:PALO_03430.
- 2 H+ + 2-C-methyl-D-erythritol2-4-cyclodiphosphate + 2 Reducedferredoxin ⇌ H2O + 1-Hydroxy-2-methyl-2-butenyl 4-diphosphate + 2 Oxidizedferredoxin in the cytosol. (E)-4-hydroxy-3-methylbut-2-en-1-yl-diphosphate:oxidized ferredoxin (EC 1.17.7.1), encoded by pra:PALO_03445.
- 1-Hydroxy-2-methyl-2-butenyl 4-diphosphate + NADH + H+ → DMAPP + H2O + NAD in the cytosol. (E)-4-hydroxy-3-methylbut-2-en-1-yl diphosphate reductase (EC 1.17.1.2), encoded by mtho:MOTHE_c13140 or pra:PALO_07915.
- Isopentenyldiphosphate ⇌ DMAPP in the cytosol. Isopentenylpyrophosphate Isomerase (EC 5.3.3.2), encoded by pra:PALO_00525.
- Isopentenyldiphosphate + DMAPP → PPi + H+ + Geranyldiphosphate in the cytosol. (2E,6E)-farnesyl diphosphate synthetase (EC 2.5.1.1), encoded by pra:PALO_07160.
- Geranyldiphosphate + Isopentenyldiphosphate → (2Z,6E)-Farnesyl diphosphate + PPi + H+ in the cytosol. Z-farnesyl diphosphate synthase (EC 2.5.1.68), encoded by pra:PALO_07950.
- Isopentenyldiphosphate + (2Z,6E)-Farnesyl diphosphate ⇌ trans,polycis-Polyprenyl diphosphate + PPi + H+ in the cytosol. (2Z,6E)-farnesyl-diphosphate:isopentenyl-diphosphate cistransferase (adding 9-11 isopentenyl units) (EC 2.5.1.88), encoded by tbi:Tbis_1177.
- Isopentenyldiphosphate + Geranyldiphosphate → PPi + H+ + Farnesyldiphosphate in the cytosol. (2E,6E)-farnesyl diphosphate synthase (EC 2.5.1.10), encoded by pra:PALO_07160.
- 4 Isopentenyldiphosphate + Farnesyldiphosphate → all-trans-Heptaprenyl diphosphate + 4 PPi + 4 H+ in the cytosol. Heppp Synthase (EC 2.5.1.30), encoded by pra:PALO_01385.
- Isopentenyldiphosphate + Farnesyldiphosphate → PPi + H+ + Geranylgeranyl diphosphate in the cytosol. Trans,Trans-Farnesyl-Diphosphate:Isopentenyl-Diphosphate Farnesyltranstransferase (EC 2.5.1.29), encoded by pra:PALO_07160.
- 8 Isopentenyldiphosphate + Farnesyldiphosphate → 8 PPi + 8 H+ + Bactoprenyl diphosphate in the cytosol. Undecaprenyl diphosphate synthase (EC 2.5.1.31), no gene assigned.
- NADPH + H+ + 1-Hydroxy-2-methyl-2-butenyl 4-diphosphate → Isopentenyldiphosphate + H2O + NADP in the cytosol. (E)-4-hydroxy-3-methylbut-2-en-1-yl diphosphate reductase (EC 1.17.1.2), encoded by mtho:MOTHE_c13140 or pra:PALO_07915.

Genes: mtho:MOTHE_c13140, pra:PALO_07915, pra:PALO_00525, pra:PALO_08790, pra:PALO_07950, pra:PALO_01385, pra:PALO_08145, tbi:Tbis_1177, pra:PALO_03430, pra:PALO_07160, pra:PALO_03445